output (mishakula-group/BioEMMA_article): ursodeoxycholate biosynthesis (bacteria)
Organism: an organism or community that the file does not name
4 reactions and 1 gene.

- NAD + Cholate -> H+ + NADH + 3alpha,12alpha-Dihydroxy-7-oxo-5beta-cholanate in the cytosol. 3alpha,7alpha,12alpha-Trihydroxy-5beta-cholanate:NAD+ 7-oxidoreductase (EC 1.1.1.159), encoded by GJPNBCKF_00373.
- NAD + Chenodiol -> H+ + NADH + (3alpha,5beta)-3-hydroxy-7-oxocholan-24-oate in the cytosol. chenodeoxycholate dehydrogenase chenodeoxycholate dehydrogenase (EC 1.1.1.159), encoded by GJPNBCKF_00373.
- NAD [cytosol] + Cholate [extracellular space] -> H+ [cytosol] + NADH [cytosol] + 3alpha,12alpha-Dihydroxy-7-oxo-5beta-cholanate [extracellular space]. 7-alpha hydroxysteroid dehydrogenase, NAD+ dependent, cholate specific (EC 1.1.1.159), encoded by GJPNBCKF_00373.
- NAD [cytosol] + Chenodiol [extracellular space] -> H+ [cytosol] + NADH [cytosol] + (3alpha,5beta)-3-hydroxy-7-oxocholan-24-oate [extracellular space]. 7-alpha hydroxysteroid dehydrogenase, NAD+ dependent (EC 1.1.1.159), encoded by GJPNBCKF_00373.